One subsystem of Path2Models BMID000000141170, a genome-scale metabolic model of Vibrio parahaemolyticus serotype O3:K6 (strain RIMD 2210633): 13 reactions and 17 genes.
The model assigns no subsystems; reactions are grouped by the KEGG pathway of their KEGG reaction, so a group may be only a fragment of its pathway. Arrows are two-way because the pipeline did not curate directions.

- H2O + Thiamine ⇌ H(+) + 4-amino-5-hydroxymethyl-2-methylpyrimidine + 5-(2-hydroxyethyl)-4-methylthiazole in the intracellular. Thiamin hydrolase (EC 3.5.99.2), encoded by tenA [VPA0132].
- 4-amino-5-hydroxymethyl-2-methylpyrimidine ⇌ 5-amino-1-(5-phosphonato-D-ribosyl)imidazol-3-ium in the intracellular. R03472, encoded by thiC [VP3027].
- H(+) + ADP + 4-amino-2-methyl-5-phosphonatomethylpyrimidine(2-) ⇌ ATP + 4-amino-5-hydroxymethyl-2-methylpyrimidine in the intracellular. ATP:4-amino-5-hydroxymethyl-2-methylpyrimidine 5-phosphotransferase (EC 2.7.1.49), encoded by thiD [VPA0136] or MetaCyc_GHK4_3359_MONOMER.
- H(+) + ADP + 4-methyl-5-(2-phosphonatooxyethyl)thiazole(2-) ⇌ ATP + 5-(2-hydroxyethyl)-4-methylthiazole in the intracellular. ATP:4-methyl-5-(2-hydroxyethyl)-thiazole 2-phosphotransferase (EC 2.7.1.50), encoded by thiM [VPA0131] or MetaCyc_GHK4_3354_MONOMER.
- L-cysteine zwitterion + [Enzyme]-cysteine ⇌ L-alanine zwitterion + [Enzyme]-S-sulfanylcysteine in the intracellular. L-cysteine:[ThiI] sulfurtransferase (EC 2.8.1.7), encoded by VP_RS02865 [VP0596].
- [Enzyme]-S-sulfanylcysteine + C15813 ⇌ C15814 in the intracellular. R07461, encoded by thiI [VP0691].
- 2-Methyl-4-amino-5-hydroxymethylpyrimidine diphosphate + ADP ⇌ ATP + 4-amino-2-methyl-5-phosphonatomethylpyrimidine(2-) in the intracellular. ATP:4-amino-2-methyl-5-phosphomethylpyrimidine phosphotransferase (EC 2.7.4.7), encoded by thiD [VPA0136] or MetaCyc_GHK4_3359_MONOMER.
- H(+) + 2-Methyl-4-amino-5-hydroxymethylpyrimidine diphosphate + 4-methyl-5-(2-phosphonatooxyethyl)thiazole(2-) ⇌ diphosphate(3-) + thiamine(1+) monophosphate(2-) in the intracellular. 2-methyl-4-amino-5-hydroxymethylpyrimidine-diphosphate:4-methyl-5-(2-phosphoethyl)-thiazole 2-methyl-4-aminopyridine-5-methenyltransferase (EC 2.5.1.3), encoded by VP_RS14980 [VP3026] or thiE [VPA0130] or MetaCyc_GHK4_3353_MONOMER or MetaCyc_GHK4_3162_MONOMER.
- diphosphate(3-) + C15813 ⇌ C15810 + ATP in the intracellular. ATP:[ThiS] adenylyltransferase (EC 2.7.7.73), encoded by thiF [VP3025].
- ATP + thiamine(1+) monophosphate(2-) ⇌ ADP + Thiamine diphosphate in the intracellular. ATP:thiamin-phosphate phosphotransferase (EC 2.7.4.16), encoded by thiL [VP0684] or MetaCyc_GHK4_703_MONOMER.
- H2O + Thiamine diphosphate ⇌ H(+) + thiamine(1+) monophosphate(2-) + phosphate in the intracellular. Thiamin diphosphate phosphohydrolase (EC 3.6.1.15), encoded by thiL [VP0684].
- H(+) + pyruvate + D-glyceraldehyde 3-phosphate ⇌ CO(2) + 1-deoxy-D-xylulose 5-phosphate(2-) in the intracellular. 1-Deoxy-D-xylulose-5-phosphate pyruvate-lyase (carboxylating) (EC 2.2.1.7), encoded by dxs [VP0686] or MetaCyc_GHK4_705_MONOMER.
- 2-(2-carboxy-4-methylthiazol-5-yl)ethyl phosphate ⇌ (R,Z)- 2-(2-carboxy-4-methylthiazol-5(2H)-ylidene)ethyl phosphate in the intracellular. 2-(2-carboxy-4-methylthiazol-5-yl)ethyl phosphate isomerase (EC 5.3.99.10), no gene assigned.

Subsystem: Thiamine metabolism